Pyruvate metabolism I: anaplerotic reactions, PEP in Escherichia coli str. K-12 substr. W3110
Subsystem of Escherichia coli W3110 SEED model (ModelSEED/ProjectNotebooks), a genome-scale metabolic model of Escherichia coli str. K-12 substr. W3110. It holds 6 reactions and 7 genes.

reaction | equation | compartment | EC | gene rule | PMID
(R)-Malate:NAD+ oxidoreductase (decarboxylating) | NAD + D-Malate => NADH + CO2 + Pyruvate | cytosol | 1.1.1.83 | peg.1755 | -
ATP:pyruvate O2-phosphotransferase | ATP + Pyruvate <=> ADP + Phosphoenolpyruvate | cytosol | 2.7.1.40 | (peg.1632) or (peg.1810) | -
ATP:pyruvate,water phosphotransferase | H2O + ATP + Pyruvate => Phosphate + AMP + Phosphoenolpyruvate + H+ | cytosol | 2.7.9.2 | peg.1658 | -
(S)-Malate:NADP+ oxidoreductase(oxaloacetate-decarboxylating) | NAD + L-Malate => NADH + CO2 + Pyruvate | cytosol | 1.1.1.38 | peg.1438 | -
(S)-Malate:NADP+ oxidoreductase(oxaloacetate-decarboxylating) | NADP + L-Malate => NADPH + CO2 + Pyruvate | cytosol | 1.1.1.38 | peg.2384 | -
ATP:oxaloacetate carboxy-lyase (transphosphorylating) | ATP + Oxaloacetate + H+ => ADP + CO2 + Phosphoenolpyruvate | cytosol | 4.1.1.49 | peg.3723 | -

Genes: peg.1755, peg.1438, peg.2384, peg.1632, peg.1810, peg.3723, peg.1658